FNEF8-bin_25_2_model_KBase_model (celawson87/reverseEcology): Riboflavin metabolism
Organism: an organism or community that the file does not name
8 reactions and 5 genes.
The model file names no subsystems; reactions are grouped by the subsystem or pathway that their identifiers have in BiGG, VMH, KEGG or MetaCyc, so a group may be only a fragment of its pathway.

reaction | equation | compartment | EC | gene rule | PMID
rxn05040_c0: D ribulose 5 phosphate formate lyase L 3 4 dihydroxybutan 2 one 4 phosphate forming | D-Ribulose5-phosphate => Formate + H+ + 3-4-dihydroxy-2-butanone4-phosphate | cytosol_0 | 4.1.99.12 | (FNEF8-bin_25_2.CDS.7847) and (FNEF8-bin_25_2.CDS.7847) | -
rxn03080_c0: 5 amino 6 D ribitylaminouracil butanedionetransferase | 4--1-D-Ribitylamino-5-aminouracil + 3-4-dihydroxy-2-butanone4-phosphate <=> 2 H2O + Phosphate + H+ + 6-7-Dimethyl-8--1-D-ribityllumazine | cytosol_0 | 2.5.1.78 | FNEF8-bin_25_2.CDS.9146 | -
rxn00048_c0: 6 7 Dimethyl 8 1 D ribityllumazine 6 7 dimethyl 8 1 D ribityllumazine 2 3 butanediyltransferase | H+ + 2 6-7-Dimethyl-8--1-D-ribityllumazine => Riboflavin + 4--1-D-Ribitylamino-5-aminouracil | cytosol_0 | 2.5.1.9 | FNEF8-bin_25_2.CDS.9496 | -
rxn00392_c0: ATP:riboflavin 5'-phosphotransferase | ATP + Riboflavin <=> ADP + FMN + H+ | cytosol_0 | 2.7.1.26 | (FNEF8-bin_25_2.CDS.5552) and (FNEF8-bin_25_2.CDS.5552) | -
rxn00122_c0: ATP:FMN adenylyltransferase | ATP + FMN => PPi + FAD | cytosol_0 | 2.7.7.2 | (FNEF8-bin_25_2.CDS.5552) and (FNEF8-bin_25_2.CDS.5552) | -
rxn00300_c0: GTP 7 8 8 9 dihydrolase diphosphate forming | 3 H2O + GTP => PPi + Formate + 3 H+ + 2,5-Diamino-6-(5'-phosphoribosylamino)-4-pyrimidineone | cytosol_0 | 3.5.4.25 | FNEF8-bin_25_2.CDS.7847 | -
rxn02475_c0: 2 5 Diamino 6 hydroxy 4 5 phosphoribosylamino pyrimidine 2 aminohydrolase | H2O + H+ + 2,5-Diamino-6-(5'-phosphoribosylamino)-4-pyrimidineone => NH3 + 5-Amino-6--5-phosphoribosylaminouracil | cytosol_0 | 3.5.4.26 | (FNEF8-bin_25_2.CDS.6043) and (FNEF8-bin_25_2.CDS.6043) | -
rxn02474_c0: 5-amino-6-(5-phosphoribitylamino)uracil:NADP+ 1'-oxidoreductase | NADP + 5-Amino-6--5-phosphoribitylaminouracil <=> NADPH + H+ + 5-Amino-6--5-phosphoribosylaminouracil | cytosol_0 | 1.1.1.193 | ((FNEF8-bin_25_2.CDS.6043)) or ((FNEF8-bin_25_2.CDS.6043)) | -

Genes: FNEF8-bin_25_2.CDS.7847, FNEF8-bin_25_2.CDS.5552, FNEF8-bin_25_2.CDS.9146, FNEF8-bin_25_2.CDS.9496, FNEF8-bin_25_2.CDS.6043